One subsystem of SRR9274929.asm1 (Gibbons-Lab/2021_microbiome_course_data), a genome-scale metabolic model of an organism or community that the file does not name: 79 reactions and 1 gene.
The model file names no subsystems; reactions are grouped by the subsystem or pathway that their identifiers have in BiGG, VMH, KEGG or MetaCyc, so a group may be only a fragment of its pathway.

1. 4-aminobutyrate transport via diffusion (extracellular to periplasm)
   4-Aminobutanoate [extracellular space] <=> 4-Aminobutanoate [periplasm]

2. N-Acetyl-D-glucosamine transport via diffusion (extracellular to periplasm)
   N-Acetyl-D-glucosamine [extracellular space] <=> N-Acetyl-D-glucosamine [periplasm]

3. Acetate transport via diffusion (extracellular to periplasm)
   Acetate [extracellular space] <=> Acetate [periplasm]

4. Adenine transport via diffusion (extracellular to periplasm)
   Adenine [extracellular space] <=> Adenine [periplasm]

5. AEP transport via diffusion extracellular to periplasm
   2-Aminoethylphosphonate [extracellular space] <=> 2-Aminoethylphosphonate [periplasm]

6. Alpha-ketoglutarate transport via diffusion (extracellular to periplasm)
   2-Oxoglutarate [extracellular space] <=> 2-Oxoglutarate [periplasm]

7. GlcNAc-anhMurNAc transport via diffusion (extracellular to periplasm)
   N-Acetyl-D-glucosamine(anhydrous)N-Acetylmuramic acid [extracellular space] <=> N-Acetyl-D-glucosamine(anhydrous)N-Acetylmuramic acid [periplasm]

8. Arbutin transport via diffusion (extracellular to periplasm)
   Arbutin [extracellular space] => Arbutin [periplasm]

9. L-arginine transport via diffusion (extracellular to periplasm)
   L-Arginine [extracellular space] <=> L-Arginine [periplasm]

10. L-asparagine transport via diffusion (extracellular to periplasm)
   L-Asparagine [extracellular space] <=> L-Asparagine [periplasm]

11. Arsenite transport via diffusion (extracellular to periplasm)
   Arsenite [extracellular space] <=> Arsenite [periplasm]

12. Beta-alanine transport via diffusion (extracellular to periplasm)
   Beta-Alanine [extracellular space] <=> Beta-Alanine [periplasm]

13. Cadmium (Cd+2) transport via diffusion (extracellular to periplasm)
   Cadmium [extracellular space] <=> Cadmium [periplasm]

14. Chitobiose transport via diffusion (extracellular to periplasm)
   N,N'-diacetylchitobiose [extracellular space] <=> N,N'-diacetylchitobiose [periplasm]

15. Citrate transport via diffusion (extracellular to periplasm)
   Citrate [extracellular space] <=> Citrate [periplasm]

16. Cellobiose transport transport via diffusion extracellular to periplasm
   Cellobiose [extracellular space] <=> Cellobiose [periplasm]

17. Chloride (Cl-1) transport via diffusion (extracellular to periplasm)
   Chloride [extracellular space] <=> Chloride [periplasm]

18. Chloramphenicol transport via diffusion (extracellular to periplasm)
   Chloramphenicol [extracellular space] <=> Chloramphenicol [periplasm]

19. CO2 transport via diffusion (extracellular to periplasm)
   CO2 [extracellular space] <=> CO2 [periplasm]
   Genes: none (spontaneous)

20. L-carnitine transport via diffusion (extracellular to periplasm)
   L-Carnitine [extracellular space] <=> L-Carnitine [periplasm]

21. 1,5-Diaminopentane transport via diffusion (extracellular to periplasm)
   1,5-Diaminopentane [extracellular space] <=> 1,5-Diaminopentane [periplasm]

22. Decanoate transport via diffusion (extracellular to periplasm)
   Decanoate (n-C10:0) [extracellular space] <=> Decanoate (n-C10:0) [periplasm]

23. D-serine transport via diffusion (extracellular to periplasm)
   D-Serine [extracellular space] <=> D-Serine [periplasm]

24. Ethanolamine transport via diffusion (extracellular)
   Ethanolamine [extracellular space] <=> Ethanolamine [periplasm]

25. Iron (II) transport via diffusion (extracellular to periplasm)
   Fe2+ [extracellular space] <=> Fe2+ [periplasm]

26. Iron (III) transport via diffusion (extracellular to periplasm)
   Iron (Fe3+) [extracellular space] <=> Iron (Fe3+) [periplasm]

27. Glycero-3-phosphocholine transport via diffusion (extracellular to periplasm)
   Sn-Glycero-3-phosphocholine [extracellular space] <=> Sn-Glycero-3-phosphocholine [periplasm]

28. Glycero-3-phosphoethanolamine transport via diffusion (extracellular to periplasm)
   Sn-Glycero-3-phosphoethanolamine [extracellular space] <=> Sn-Glycero-3-phosphoethanolamine [periplasm]

29. Glycero-3-phospho-1-inositol transport via diffusion (extracellular to periplasm)
   Sn-Glycero-3-phospho-1-inositol [extracellular space] <=> Sn-Glycero-3-phospho-1-inositol [periplasm]

30. Glycerophosphserine transport via diffusion (extracellular to periplasm)
   Glycerophosphoserine [extracellular space] <=> Glycerophosphoserine [periplasm]

31. D-galactose transport via diffusion (extracellular to periplasm)
   D-Galactose [extracellular space] <=> D-Galactose [periplasm]

32. D-glucuronat transport via diffusion (extracellular to periplasm)
   D-Glucuronate [extracellular space] <=> D-Glucuronate [periplasm]

33. L-glutamine transport via diffusion (extracellular to periplasm)
   L-Glutamine [extracellular space] <=> L-Glutamine [periplasm]

34. Glycine betaine transport via diffusion (extracellular to periplasm)
   Glycine betaine [extracellular space] <=> Glycine betaine [periplasm]

35. H2O transport via diffusion (extracellular to periplasm)
   H2O [extracellular space] <=> H2O [periplasm]
   Genes: none (spontaneous)

36. L-histidine transport via diffusion (extracellular to periplasm)
   L-Histidine [extracellular space] <=> L-Histidine [periplasm]

37. L-homoserine transport via diffusion (extracellular to periplasm)
   L-Homoserine [extracellular space] <=> L-Homoserine [periplasm]

38. Hexanoate transport via diffusion (extracellular to periplasm)
   Hexanoate (n-C6:0) [extracellular space] <=> Hexanoate (n-C6:0) [periplasm]

39. Citrate transport via diffusion extracellular to periplasm
   Isocitrate [extracellular space] <=> Isocitrate [periplasm]

40. L-alanyl-L-glutamate transport via diffusion (extracellular to periplasm)
   L-alanine-L-glutamate [extracellular space] <=> L-alanine-L-glutamate [periplasm]

41. Lactose transport via diffusion (extracellular to periplasm)
   Lactose [extracellular space] <=> Lactose [periplasm]

42. L-lysine transport via diffusion (extracellular to periplasm)
   L-Lysine [extracellular space] <=> L-Lysine [periplasm]

43. D-Malate transport via diffusion (extracellular to periplasm)
   D-Malate [extracellular space] <=> D-Malate [periplasm]

44. Malate transport via diffusion (extracellular to periplasm)
   L-Malate [extracellular space] <=> L-Malate [periplasm]

45. D-mannose transport via diffusion (extracellular to periplasm)
   D-Mannose [extracellular space] <=> D-Mannose [periplasm]

46. Methanol transport via diffusion (extracellular to periplasm)
   Methanol [extracellular space] <=> Methanol [periplasm]
   Genes: none (spontaneous)

47. D-methionine transport via diffusion (extracellular to periplasm)
   D-Methionine [extracellular space] <=> D-Methionine [periplasm]

48. Magnesium (Mg+2) transport via diffusion (extracellular to periplasm)
   Magnesium [extracellular space] <=> Magnesium [periplasm]

49. S-methyl-L-methionine transport via diffusion (extracellular to periplasm)
   S-Methyl-L-methionine [extracellular space] <=> S-Methyl-L-methionine [periplasm]

50. Ammonia transport via diffusion (extracellular to periplasm)
   Ammonium [extracellular space] <=> Ammonium [periplasm]
   Genes: none (spontaneous)

51. Nitrite transport via diffusion (extracellular to periplasm)
   Nitrite [extracellular space] <=> Nitrite [periplasm]

52. Nitrate transport via diffusion (extracellular to periplasm)
   Nitrate [extracellular space] <=> Nitrate [periplasm]

53. Oxygen transport via diffusion (extracellular to periplasm)
   O2 [extracellular space] <=> O2 [periplasm]
   Genes: none (spontaneous)

54. Octanoate transport via diffusion (extracellular to periplasm)
   Octanoate (n-C8:0) [extracellular space] <=> Octanoate (n-C8:0) [periplasm]

55. Ornithine transport via diffusion (extracellular to periplasm)
   Ornithine [extracellular space] <=> Ornithine [periplasm]

56. Phenethylamine transport via diffusion (extracellular to periplasm)
   Phenethylamine [extracellular space] <=> Phenethylamine [periplasm]

57. L-phenylalanine transport via diffusion (extracellular to periplasm)
   L-Phenylalanine [extracellular space] <=> L-Phenylalanine [periplasm]

58. Propionate transport via diffusion
   Propionate (n-C3:0) [extracellular space] <=> Propionate (n-C3:0) [periplasm]

59. L-proline transport via diffusion (extracellular to periplasm)
   L-Proline [extracellular space] <=> L-Proline [periplasm]

60. Putrescine transport via diffusion (extracellular to periplasm)
   Putrescine [extracellular space] <=> Putrescine [periplasm]

61. Quinate transport via diffusion (extracellular to periplasm)
   Quinate [extracellular space] <=> Quinate [periplasm]

62. Raffinose transport transport via diffusion extracellular to periplasm
   Raffinose [extracellular space] <=> Raffinose [periplasm]

63. Ribose transport via diffusion (extracellular to periplasm)
   D-Ribose [extracellular space] <=> D-Ribose [periplasm]

64. Selenate transport via diffusion (extracellular to periplasm)
   Selenate [extracellular space] <=> Selenate [periplasm]

65. L-serine transport via diffusion (extracellular to periplasm)
   L-Serine [extracellular space] <=> L-Serine [periplasm]

66. Shikimate transport via diffusion (extracellular to periplasm)
   Shikimate [extracellular space] <=> Shikimate [periplasm]

67. Selenite transport via diffusion (extracellular to periplasm)
   Selenite [extracellular space] <=> Selenite [periplasm]

68. Sulfite transport via diffusion (extracellular to periplasm)
   Sulfite [extracellular space] <=> Sulfite [periplasm]

69. Sulfate transport via diffusion (extracellular to periplasm)
   Sulfate [extracellular space] <=> Sulfate [periplasm]

70. Sucrose transport transport via diffusion (extracellular to periplasm)
   Sucrose [extracellular space] <=> Sucrose [periplasm]

71. Sucrose transport via permease
   Sucrose [periplasm] => Sucrose [cytosol]
   Genes: k141_2522_25

72. Tetrathionate transport via diffusion extracellular to periplasm
   Tetrathionate [extracellular space] <=> Tetrathionate [periplasm]

73. Thymine transport via diffusion (extracellular to periplasm)
   Thymine [extracellular space] <=> Thymine [periplasm]

74. Trehalose transport via diffusion (extracellular to periplasm)
   Trehalose [extracellular space] <=> Trehalose [periplasm]

75. L-tryptophan transport via diffusion (extracellular to periplasm)
   L-Tryptophan [extracellular space] <=> L-Tryptophan [periplasm]

76. L-tyrosine transport via diffusion (extracellular to periplasm)
   L-Tyrosine [extracellular space] <=> L-Tyrosine [periplasm]

77. Uric acid transport
   Urate [extracellular space] <=> Urate [periplasm]

78. Uracil transport via diffusion (extracellular to periplasm)
   Uracil [extracellular space] <=> Uracil [periplasm]

79. D-xylose transport via diffusion (extracellular to periplasm)
   D-Xylose [extracellular space] <=> D-Xylose [periplasm]

Subsystem: Transport, Outer Membrane Porin